Valine, leucine, and isoleucine metabolism in an organism or community that the file does not name
Subsystem of SRR9274778.asm1 (Gibbons-Lab/2021_microbiome_course_data), a genome-scale metabolic model of an organism or community that the file does not name. It holds 21 reactions and 19 genes.
The model file names no subsystems; reactions are grouped by the subsystem or pathway that their identifiers have in BiGG, VMH, KEGG or MetaCyc, so a group may be only a fragment of its pathway.

1. L 3 aminoisobutyrate transaminase (3AIBT2)
   L-Alanine + (S)-Methylmalonate semialdehyde ⇌ L-3-Amino-isobutanoate + Pyruvate  (cytosol)
   Genes: k141_194_161

2. 2-aceto-2-hydroxybutanoate synthase (ACHBS), EC 2.2.1.6
   2-Oxobutanoate + H+ + Pyruvate → (S)-2-Aceto-2-hydroxybutanoate + CO2  (cytosol)
   Genes: k141_114_88 or k141_144_93 or (k141_114_88 and k141_144_93)

3. Ketol-acid reductoisomerase (2-Acetolactate) (KARA2), EC 1.1.1.86
   (S)-2-Aceto-2-hydroxybutanoate + H+ + NADPH ⇌ (R)-2,3-Dihydroxy-3-methylpentanoate + NADP+  (cytosol)
   Genes: k141_144_96

4. Dihydroxy-acid dehydratase (2,3-dihydroxy-3-methylpentanoate) (DHAD2), EC 4.2.1.9
   (R)-2,3-Dihydroxy-3-methylpentanoate → (S)-3-Methyl-2-oxopentanoate + H2O  (cytosol)
   Genes: k141_144_92

5. Isoleucine transaminase (ILETA), EC 2.6.1.42
   2-Oxoglutarate + L-Isoleucine ⇌ (S)-3-Methyl-2-oxopentanoate + L-Glutamate  (cytosol)
   Genes: k141_79_5

6. Leucine transaminase (LEUTA), EC 2.6.1.42, 2.6.1.6, 2.6.1.67
   2-Oxoglutarate + L-Leucine ⇌ 4-Methyl-2-oxopentanoate + L-Glutamate  (cytosol)
   Genes: k141_79_5

7. Valine transaminase (VALTA), EC 2.6.1.42, 2.6.1.6
   2-Oxoglutarate + L-Valine ⇌ 3-Methyl-2-oxobutanoate + L-Glutamate  (cytosol)
   Genes: k141_74_3 or k141_79_5

8. 2-isopropylmalate synthase (IPPS), EC 2.3.3.13
   3-Methyl-2-oxobutanoate + Acetyl-CoA + H2O → 3-Carboxy-3-hydroxy-4-methylpentanoate + CoA + H+  (cytosol)
   Genes: k141_159_3 or k141_159_6

9. 2-isopropylmalate hydratase (IPPMIb), EC 4.2.1.33
   2-Isopropylmaleate + H2O ⇌ 3-Carboxy-3-hydroxy-4-methylpentanoate  (cytosol)
   Genes: k141_159_4 or k141_159_5 or (k141_159_4 and k141_159_5)

10. Acetolactate synthase (ACLS), EC 2.2.1.6
   H+ + 2 Pyruvate → (S)-2-Acetolactate + CO2  (cytosol)
   Genes: k141_114_88 or k141_144_93 or k141_147_48 or (k141_114_88 and k141_144_93)

11. Ketol-acid reductoisomerase (2,3-dihydroxy-3-methylbutanoate) (KARA1), EC 1.1.1.383, 1.1.1.86
   (R)-2,3-Dihydroxy-3-methylbutanoate + NADP+ ⇌ (S)-2-Acetolactate + H+ + NADPH  (cytosol)
   Genes: k141_144_96

12. Dihydroxy-acid dehydratase (2,3-dihydroxy-3-methylbutanoate) (DHAD1), EC 4.2.1.9
   (R)-2,3-Dihydroxy-3-methylbutanoate → 3-Methyl-2-oxobutanoate + H2O  (cytosol)
   Genes: k141_144_92

13. IBHH
   2 methylbutyraldehyde + NADH ⇌ H+ + Isobutanol + NAD+  (cytosol)
   Genes: k141_35_69

14. 3-isopropylmalate dehydrogenase (IPMD), EC 1.1.1.85
   3-Carboxy-2-hydroxy-4-methylpentanoate + NAD+ → 3-Carboxy-4-methyl-2-oxopentanoate + H+ + NADH  (cytosol)
   Genes: k141_131_278 or k141_159_2

15. 2-Oxo-4-methyl-3-carboxypentanoate decarboxylation (OMCDC), EC 1.1.1.85
   3-Carboxy-4-methyl-2-oxopentanoate + H+ → 4-Methyl-2-oxopentanoate + CO2  (cytosol)
   Genes: k141_131_278 or k141_159_2 (can also be spontaneous)

16. 3-isopropylmalate dehydratase (IPPMIa), EC 4.2.1.33
   3-Carboxy-2-hydroxy-4-methylpentanoate ⇌ 2-Isopropylmaleate + H2O  (cytosol)
   Genes: k141_159_4 or k141_159_5 or (k141_159_4 and k141_159_5)

17. Isovaleryl CoA synthetase (IVCS)
   3-Methylbutanoic acid + ATP + CoA → AMP + Isovaleryl-CoA + Diphosphate  (cytosol)
   Genes: k141_194_105

18. MB2CFO
   FAD + 2-methylbutanoyl-CoA → Trans-2-Methylbut-2-enoyl-CoA + FADH2 + 4 H+  (cytosol)
   Genes: k141_79_63

19. Methylmalonate semialdehyde dehydrogenase (MMSAD1), EC 1.2.1.27
   2-Methyl-3-oxopropanoate + CoA + NAD+ → CO2 + NADH + Propanoyl-CoA  (cytosol)
   Genes: k141_217_31

20. L-threonine deaminase (THRD_L), EC 4.3.1.19
   L-Threonine → 2-Oxobutanoate + Ammonium  (cytosol)
   Genes: k141_144_93 or k141_147_48 or k141_90_148

21. Isoleucine biosynthesi step i (ilvg)
   2-Oxobutanoate + Hydroxy ethyl Thiamin diphosphate → (S)-2-Aceto-2-hydroxybutanoate + Thiamine diphosphate  (cytosol)
   Genes: k141_144_93